One subsystem of MGYG000317366.gff (ParkinsonLab/ChickenGIT_modeling), a genome-scale metabolic model of an organism or community that the file does not name: 4 reactions and 2 genes.

1. 1,2-Ethanediol:NAD+ oxidoreductase, EC 1.1.1.77
   NAD + 1,2-Ethanediol ⇌ H+ + NADH + Glycolaldehyde  (cytosol)
   Genes: MGYG000317366_16_36252_35131 or MGYG000317366_1_59400_56821

2. Propane-1,2-diol:NAD+ oxidoreductase, EC 1.1.1.77
   NAD + 1,2-Propanediol ⇌ H+ + NADH + L-Lactaldehyde  (cytosol)
   Genes: MGYG000317366_16_36252_35131 or MGYG000317366_1_59400_56821

3. (S)-Propane-1,2-diol:NAD+ oxidoreductase, EC 1.1.1.77
   NAD + (2S)-propane-1,2-diol ⇌ H+ + NADH + L-Lactaldehyde  (cytosol)
   Genes: MGYG000317366_16_36252_35131 or MGYG000317366_1_59400_56821

4. (R)-Propane-1,2-diol:NAD+ oxidoreductase, EC 1.1.1.77
   NAD + (R)-1,2-Propanediol ⇌ H+ + NADH + D-Lactaldehyde  (cytosol)
   Genes: MGYG000317366_16_36252_35131 or MGYG000317366_1_59400_56821

Genes: MGYG000317366_16_36252_35131, MGYG000317366_1_59400_56821

Subsystem: FUCDEGRA-NP